AGORA2 Fusobacterium nucleatum subsp nucleatum ATCC 25586: Terpenoid backbone biosynthesis
Organism: Fusobacterium nucleatum subsp nucleatum ATCC 25586
13 reactions and 10 genes.

1. 1-deoxy-D-xylulose 5-phosphate synthase, EC 4.1.3.37
   Glyceraldehyde 3-phosphate + proton + Pyruvate → Carbon dioxide + 1-deoxy-D-xylulose 5-phosphate  (cytosol)
   Genes: 190304.8.1771.peg or 190304.8.2024.peg
   MetaNetX MNXR55306

2. 1-deoxy-D-xylulose reductoisomerase, reversible, EC 1.1.1.267
   1-deoxy-D-xylulose 5-phosphate + proton + Nicotinamide adenine dinucleotide phosphate - reduced ⇌ 2-C-methyl-D-erythritol 4-phosphate + Nicotinamide adenine dinucleotide phosphate  (cytosol)
   Genes: g.191.peg.836
   MetaNetX MNXR1818

3. 2-C-methyl-D-erythritol 4-phosphate cytidylyltransferase, EC 2.7.7.60
   2-C-methyl-D-erythritol 4-phosphate + CTP + proton → 4-(cytidine 5-diphospho)-2-C-methyl-D-erythritol + Diphosphate  (cytosol)
   Genes: g.191.peg.1090
   MetaNetX MNXR69431

4. 4-(cytidine 5-diphospho)-2-C-methyl-D-erythritol kinase, EC 2.7.1.148
   4-(cytidine 5-diphospho)-2-C-methyl-D-erythritol + ATP → 2-phospho-4-(cytidine 5-diphospho)-2-C-methyl-D-erythritol + ADP + proton  (cytosol)
   Genes: g.191.peg.1980
   MetaNetX MNXR1102

5. 2-C-methyl-D-erythritol 2,4-cyclodiphosphate synthase, EC 4.6.1.12
   2-phospho-4-(cytidine 5-diphospho)-2-C-methyl-D-erythritol → 2-C-methyl-D-erythritol 2,4-cyclodiphosphate + CMP  (cytosol)
   Genes: g.191.peg.1435
   MetaNetX MNXR3474

6. 2C-methyl-D-erythritol 2,4 cyclodiphosphate dehydratase, EC 1.17.7.1
   2-C-methyl-D-erythritol 2,4-cyclodiphosphate + Nicotinamide adenine dinucleotide - reduced → 1-hydroxy-2-methyl-2-(E)-butenyl 4-diphosphate + Water + Nicotinamide adenine dinucleotide  (cytosol)
   Genes: g.191.peg.697
   MetaNetX MNXR55700

7. 1-hydroxy-2-methyl-2-(E)-butenyl 4-diphosphate reductase (dmpp), EC 1.17.1.2
   1-hydroxy-2-methyl-2-(E)-butenyl 4-diphosphate + proton + Nicotinamide adenine dinucleotide - reduced → Dimethylallyl diphosphate + Water + Nicotinamide adenine dinucleotide  (cytosol)
   Genes: g.191.peg.1137
   MetaNetX MNXR68731

8. 4-hydroxy-3-methylbut-2-enyl diphosphate reductase (NADP), reversible, EC 1.17.1.2
   1-hydroxy-2-methyl-2-(E)-butenyl 4-diphosphate + proton + Nicotinamide adenine dinucleotide phosphate - reduced ⇌ Dimethylallyl diphosphate + Water + Nicotinamide adenine dinucleotide phosphate  (cytosol)
   Genes: g.191.peg.1137
   MetaNetX MNXR71767

9. 1-hydroxy-2-methyl-2-(E)-butenyl 4-diphosphate reductase (ipdp), EC 1.17.1.2
   1-hydroxy-2-methyl-2-(E)-butenyl 4-diphosphate + proton + Nicotinamide adenine dinucleotide - reduced → Water + Isopentenyl diphosphate + Nicotinamide adenine dinucleotide  (cytosol)
   Genes: g.191.peg.1137
   MetaNetX MNXR55660

10. geranylgeranyltranstransferase, EC 2.5.1.81
   2-trans,6-trans,10-trans-geranylgeranyl diphosphate(3-) + Isopentenyl diphosphate → all-trans-Pentaprenyl diphosphate + Diphosphate  (cytosol)
   Genes: ((g.191.peg.1176)) or ((g.191.peg.1255))
   MetaNetX MNXR71442

11. trans-pentaprenyltranstransferase, EC 2.5.1.90
   Isopentenyl diphosphate + all-trans-Pentaprenyl diphosphate → all-trans-Hexaprenyl diphosphate + Diphosphate  (cytosol)
   Genes: ((g.191.peg.1176)) or ((g.191.peg.1255))
   MetaNetX MNXR74519

12. trans-hexaprenyltranstransferase, EC 2.5.1.30
   all-trans-Hexaprenyl diphosphate + Isopentenyl diphosphate → all-trans-Heptaprenyl diphosphate + Diphosphate  (cytosol)
   Genes: (g.191.peg.1255) and (g.191.peg.1176)
   MetaNetX MNXR69238

13. isopentenyl-diphosphateNAD(P)+ oxidoreductase, EC 1.17.1.2
   1-hydroxy-2-methyl-2-(E)-butenyl 4-diphosphate + proton + Nicotinamide adenine dinucleotide phosphate - reduced → Water + Isopentenyl diphosphate + Nicotinamide adenine dinucleotide phosphate  (cytosol)
   Genes: g.191.peg.1137
   MetaNetX MNXR57060

Genes: g.191.peg.1980, g.191.peg.1137, g.191.peg.836, 190304.8.1771.peg, 190304.8.2024.peg, g.191.peg.1176, g.191.peg.1255, g.191.peg.697, g.191.peg.1435, g.191.peg.1090